Fatty acid elongation in Lactobacillus delbrueckii subsp. bulgaricus
Subsystem of Lactobacillus delbrueckii subsp. bulgaricus strain Vib27 (Tjmoutinho/Lactobacillus), a genome-scale metabolic model of Lactobacillus delbrueckii subsp. bulgaricus. It holds 6 reactions and 1 gene.
The model file names no subsystems; reactions are grouped by the subsystem or pathway that their identifiers have in BiGG, VMH, KEGG or MetaCyc, so a group may be only a fragment of its pathway.

1. Hexanoyl-CoA:acetyl-CoA C-acyltransferase (rxn03248_c), EC 2.3.1.16
   Acetyl-CoA + Hexanoyl-CoA <-> CoA + 3-Oxooctanoyl-CoA  (cytosol)
   Genes: 1585_._10_._peg_._1603

2. Octanoyl-CoA:acetyl-CoA C-acyltransferase (rxn02680_c), EC 2.3.1.16
   Acetyl-CoA + Octanoyl-CoA <-> CoA + 3-Oxodecanoyl-CoA  (cytosol)
   Genes: 1585_._10_._peg_._1603

3. myristoyl-CoA:acetylCoA C-myristoyltransferase (rxn02804_c), EC 2.3.1.155, 2.3.1.16
   Acetyl-CoA + Myristoyl-CoA <-> CoA + 3-Oxopalmitoyl-CoA  (cytosol)
   Genes: 1585_._10_._peg_._1603

4. Decanoyl-CoA:acetyl-CoA C-acyltransferase (rxn03243_c), EC 2.3.1.16
   Acetyl-CoA + Decanoyl-CoA <-> CoA + 3-Oxododecanoyl-CoA  (cytosol)
   Genes: 1585_._10_._peg_._1603

5. butanoyl-CoA:acetyl-CoA C-butanoyltransferase (rxn00874_c), EC 2.3.1.16, 2.3.1.9
   Acetyl-CoA + Butyryl-CoA <-> CoA + 3-Oxohexanoyl-CoA  (cytosol)
   Genes: 1585_._10_._peg_._1603 or 1585_._10_._peg_._1603

6. Lauroyl-CoA:acetyl-CoA C-acyltransferase (rxn06510_c), EC 2.3.1.16
   Acetyl-CoA + Lauroyl-CoA <-> CoA + 3-Oxotetradecanoyl-CoA  (cytosol)
   Genes: 1585_._10_._peg_._1603